Urea cycle in Salmonella enterica subsp enterica serovar Enteritidis str 77 1427
Subsystem of AGORA2 Salmonella enterica subsp enterica serovar Enteritidis str 77 1427, a genome-scale metabolic model of Salmonella enterica subsp enterica serovar Enteritidis str 77 1427, version 2.01. It holds 7 reactions and 10 genes.

reaction | equation | compartment | EC | gene rule | PMID
ACGS: N-acetylglutamate synthase | Acetyl-CoA + L-glutamate -> N-acetyl-L-glutamate(2-) + CoA + H+ | cytosol | 2.3.1.1 | 926034.3.4535_1.peg | -
ACODAr: Acetylornithine deacetylase, reversible | N(2)-acetyl-L-ornithine + H2O <-> Acetate + Ornithine | cytosol | 3.5.1.14, 3.5.1.16 | 926034.3.1679_14.peg or 926034.3.2850_10.peg or 926034.3.3696_8.peg | -
OCBT: ornithine carbamoyltransferase | Carbamoyl phosphate + Ornithine <-> L-citrulline + H+ + phosphate | cytosol | 2.1.3.3 | 926034.3.4205_21.peg or 926034.3.4212_21.peg | -
ORNDC: Ornithine Decarboxylase | H+ + Ornithine -> CO2 + Putrescine | cytosol | 4.1.1.17 | SEEE1427_RS11145 or SEEE1427_RS00450 | -
SPMS: Spermidine Synthase | S-Adenosylmethioninamine + Putrescine -> 5-Methylthioadenosine + H+ + Spermidine | cytosol | 2.5.1.16 | SEEE1427_RS08595 | -
AGPR: N-acetyl-g-glutamyl-phosphate reductase | 2-acetamido-5-oxopentanoate + NADP+ + phosphate <-> N-acetyl-L-gamma-glutamyl phosphate(3-) + H+ + NADPH | cytosol | 1.2.1.38 | 926034.3.410.peg | -
G5SADs: L-Glutamate 5-Semialdehyde Dehydratase (Spontaneous) | L-Glutamate 5-semialdehyde -> 1-Pyrroline-5-carboxylate + H2O + H+ | cytosol | - | - | -

Genes: 926034.3.4535_1.peg, 926034.3.1679_14.peg, 926034.3.2850_10.peg, 926034.3.3696_8.peg, 926034.3.410.peg, 926034.3.4205_21.peg, 926034.3.4212_21.peg, SEEE1427_RS11145, SEEE1427_RS00450, SEEE1427_RS08595